Ether lipid metabolism in Leptospira interrogans serogroup Icterohaemorrhagiae serovar Lai (strain IPAV)
Subsystem of Path2Models BMID000000142747, a genome-scale metabolic model of Leptospira interrogans serogroup Icterohaemorrhagiae serovar Lai (strain IPAV). It holds 1 reaction and 1 gene.
The model assigns no subsystems; reactions are grouped by the KEGG pathway of their KEGG reaction, so a group may be only a fragment of its pathway. Arrows are two-way because the pipeline did not curate directions.

reaction | equation | compartment | EC | gene rule | PMID
MNXR59623_i: 1-Acyl-glycerone-3-phosphate:long-chain-alcohol O-3-phospho-2-oxopropanyltransferase | 1-acylglycerone 3-phosphate + fatty alcohol ⇌ Long-chain acid anion + O-alkylglycerone phosphate | intracellular | 2.5.1.26 | LIF_A1844 | -